Cardiolipin Biosynthesis CL(13:0/14:0/a-15:0/i-22:0) (SMP0303693)

Organism: Mus musculus
Category: Metabolite Pathway / Metabolic

Description
Cardiolipin (CL) is an important component of the inner mitochondrial membrane where it constitutes about 20% of the total lipid composition. It is essential for the optimal function of numerous enzymes that are involved in mitochondrial energy metabolism (Wikipedia). Cardiolipin biosynthesis occurs mainly in the mitochondria, but there also exists an alternative synthesis route for CDP-diacylglycerol that takes place in the endoplasmic reticulum. This second route may supplement this pathway. All membrane-localized enzymes are coloured dark green in the image. First, dihydroxyacetone phosphate (or glycerone phosphate) from glycolysis is used by the cytosolic enzyme glycerol-3-phosphate dehydrogenase [NAD(+)] to synthesize sn-glycerol 3-phosphate. Second, the mitochondrial outer membrane enzyme glycerol-3-phosphate acyltransferase esterifies an acyl-group to the sn-1 position of sn-glycerol 3-phosphate to form 1-acyl-sn-glycerol 3-phosphate (lysophosphatidic acid or LPA). Third, the enzyme 1-acyl-sn-glycerol-3-phosphate acyltransferase converts LPA into phosphatidic acid (PA or 1,2-diacyl-sn-glycerol 3-phosphate) by esterifying an acyl-group to the sn-2 position of the glycerol backbone. PA is then transferred to the inner mitochondrial membrane to continue cardiolipin synthesis. Fourth, magnesium-dependent phosphatidate cytidylyltransferase catalyzes the conversion of PA into CDP-diacylglycerol. Fifth, CDP-diacylglycerol--glycerol-3-phosphate 3-phosphatidyltransferase synthesizes phosphatidylglycerophosphate (PGP). Sixth, phosphatidylglycerophosphatase and protein-tyrosine phosphatase dephosphorylates PGP to form phosphatidylglycerol (PG). Last, cardiolipin synthase catalyzes the synthesis of cardiolipin by transferring a phosphatidyl group from a second CDP-diacylglycerol to PG. It requires a divalent metal cation cofactor.

Proteins
Glycerol-3-phosphate dehydrogenase [NAD(+)], cytoplasmic (Gpd1, P13707); Glycerol-3-phosphate dehydrogenase [NAD(+)], cytoplasmic (Gpd1, Q5DTS5); 1-Acyl-sn-glycerol-3-phosphate acyltransferase epsilon (Agpat5, Q9D1E8); 1-acyl-sn-glycerol-3-phosphate acyltransferase epsilon (Agpat5, Q8CGN6); Phosphatidate cytidylyltransferase 2 (Cds2, Q99L43); Phosphatidate cytidylyltransferase 2 (Cds2, Q6NSU1); CDP-diacylglycerol--glycerol-3-phosphate 3-phosphatidyltransferase, mitochondrial (Pgs1, Q8BHF7); CDP-diacylglycerol--glycerol-3-phosphate 3-phosphatidyltransferase, mitochondrial (Pgs1, Q8R4R7); Phosphatidylglycerophosphatase and protein-tyrosine phosphatase 1 (Ptpmt1, Q66GT5); Phosphatidylglycerophosphatase and protein-tyrosine phosphatase 1 (Ptpmt1, Q9D622); Glycerol-3-phosphate acyltransferase; Cardiolipin synthase

Genes in the diagram
Gpam, Crls1

Metabolites
CDP-DG(a-15:0/i-22:0); Coenzyme A; Cytidine monophosphate; Cytidine triphosphate; Dihydroxyacetone phosphate; Glycerol 3-phosphate; Hydrogen Ion; NAD; NADH; PG(16:0/16:0); Phosphate; Pyrophosphate; Tetradecanoyl-CoA ; Tridecanoyl-CoA; Water

Reactions among these elements
1. Dihydroxyacetone phosphate + NADH => Glycerol 3-phosphate + NAD; enzyme: Glycerol-3-phosphate dehydrogenase [NAD(+)], cytoplasmic (Gpd1)

References
PMID 3027100, PMID 3755721, PMID 3015943, PMID 1721057, PMID 16682971, PMID 16141072